1547597.7 (emmamglass/ProbioticsAndWomensHealth): Exchange and demand reactions
Organism: Sanguibacteroides justesenii
47 reactions.

Boundary reactions, extracellular, both ways: Ca2+; Nicotinamide; L-Tyrosine; Deoxycytidine; Cl-; H2O; Thiamin; Pyridoxol; L-Histidine; Trithionate; Na+; L-Phenylalanine; Mg; PAN; K+; Thyminose; Sulfate; L-Proline; Mn2+; Folate; Fe2+; L-Valine; Adenosine; L-Methionine; BIOT; Riboflavin; Phosphate; Co2+; L-Tryptophan; L-Leucine; H+; Nitrite; Menaquinol 8; L-Alanine; L-Arginine; L-Asparagine; L-Aspartate; L-Cysteine; L-Glutamine; L-Glutamate; Glycine; L-Isoleucine; L-Lysine; L-Serine; L-Threonine; D-Glucose.
Boundary reactions, cytosol, leaves the system: Biomass.